AGORA2 Escherichia coli DEC1D: Zeatin biosynthesis
Organism: Escherichia coli DEC1D
3 reactions and 3 genes.

- ATP + Dimethylallyl diphosphate + H+ <=> Isopentenyladenosine-5-triphosphate + Diphosphate in the cytosol. 2-Isopentenyl-diphosphate:ATP delta2-isopentenyltransferase, encoded by BC41_RS05390 or WP_000764731.1.
- O-Acetyl-L-serine + trans-Zeatin <=> Acetate + H+ + Lupinate in the cytosol. O-Acetyl-L-serine acetate-lyase (adding N6-substituted adenine), encoded by WP_001082205.1.
- ADP + Dimethylallyl diphosphate + H+ <=> Isopnetenyladenosine-5-diphosphate + Diphosphate in the cytosol. 2-Isopentenyl-diphosphate:ADP delta2-isopentenyltransferase, encoded by WP_000764731.1 or BC41_RS05390.